Latilactobacillus_curvatus_ELA204100_testmultiplegenomes (TheMEMOLab/SalmonMicrobialGenomeAtlas_SMGA): Reactions with no subsystem (part 2 of 2)
Organism: Latilactobacillus curvatus
197 reactions and 172 genes.

- H2O + 1,6-anhydrous-N-Acetylmuramyl-tripeptide <-> L-alanine-D-glutamate-meso-2,6-diaminoheptanedioate + 1,6-anhydrous-N-Acetylmuramate in the cytosol. anhydrous N Acetylmuramyl tripeptide amidase, encoded by Latilactobacillus_curvatus_ELA204100__testmultiplegenomes.RAST.CDS.523 or Latilactobacillus_curvatus_ELA204100__testmultiplegenomes.RAST.CDS.8.
- H2O + 1,6-anhydrous-N-Acetylmuramyl-tetrapeptide <-> 1,6-anhydrous-N-Acetylmuramate + L-alanine-D-glutamate-meso-2,6-diaminoheptanedioate-D-alanine in the cytosol. anhydrous N Acetylmuramyl tetrapeptide amidase, encoded by Latilactobacillus_curvatus_ELA204100__testmultiplegenomes.RAST.CDS.8 or Latilactobacillus_curvatus_ELA204100__testmultiplegenomes.RAST.CDS.523.
- ATP + 1,2-Diacyl-sn-glycerol (didodecanoyl, n-C12:0) -> ADP + 1,2-didodecanoyl-sn-glycerol 3-phosphate in the cytosol. diacylglycerol kinase n C12 0 (EC 2.7.1.107), encoded by Latilactobacillus_curvatus_ELA204100__testmultiplegenomes.RAST.CDS.538.
- CTP + 1,2-didodecanoyl-sn-glycerol 3-phosphate -> H+ + Diphosphate + CDP-1,2-didodecanoylglycerol in the cytosol. CDP diacylglycerol synthetase n C12 0 (EC 2.7.7.41), encoded by Latilactobacillus_curvatus_ELA204100__testmultiplegenomes.RAST.CDS.342.
- ATP + 1,2-Diacyl-sn-glycerol (ditetradecanoyl, n-C14:0) -> ADP + 1,2-ditetradecanoyl-sn-glycerol 3-phosphate in the cytosol. diacylglycerol kinase n C14 0 (EC 2.7.1.107), encoded by Latilactobacillus_curvatus_ELA204100__testmultiplegenomes.RAST.CDS.538.
- CTP + 1,2-ditetradecanoyl-sn-glycerol 3-phosphate -> H+ + Diphosphate + CDP-1,2-ditetradecanoylglycerol in the cytosol. CDP diacylglycerol synthetase n C14 0 (EC 2.7.7.41), encoded by Latilactobacillus_curvatus_ELA204100__testmultiplegenomes.RAST.CDS.342.
- ATP + 1,2-Diacyl-sn-glycerol (ditetradec-7-enoyl, n-C14:1) -> ADP + 1,2-ditetradec-7-enoyl-sn-glycerol 3-phosphate in the cytosol. diacylglycerol kinase n C14 1 (EC 2.7.1.107), encoded by Latilactobacillus_curvatus_ELA204100__testmultiplegenomes.RAST.CDS.538.
- CTP + 1,2-ditetradec-7-enoyl-sn-glycerol 3-phosphate -> H+ + Diphosphate + CDP-1,2-ditetradec-7-enoylglycerol in the cytosol. CDP diacylglycerol synthetase n C14 1 (EC 2.7.7.41), encoded by Latilactobacillus_curvatus_ELA204100__testmultiplegenomes.RAST.CDS.342.
- ATP + 1,2-Diacyl-sn-glycerol (dihexadecanoyl, n-C16:0) -> ADP + 1,2-dihexadecanoyl-sn-glycerol 3-phosphate in the cytosol. diacylglycerol kinase n C16 0 (EC 2.7.1.107), encoded by Latilactobacillus_curvatus_ELA204100__testmultiplegenomes.RAST.CDS.538.
- CTP + 1,2-dihexadecanoyl-sn-glycerol 3-phosphate -> H+ + Diphosphate + CDP-1,2-dihexadecanoylglycerol in the cytosol. CDP diacylglycerol synthetase n C16 0 (EC 2.7.7.41), encoded by Latilactobacillus_curvatus_ELA204100__testmultiplegenomes.RAST.CDS.342.
- ATP + 1,2-Diacyl-sn-glycerol (dihexadec-9-enoyl, n-C16:1) -> ADP + 1,2-dihexadec-9-enoyl-sn-glycerol 3-phosphate in the cytosol. diacylglycerol kinase n C16 1 (EC 2.7.1.107), encoded by Latilactobacillus_curvatus_ELA204100__testmultiplegenomes.RAST.CDS.538.
- CTP + 1,2-dihexadec-9-enoyl-sn-glycerol 3-phosphate -> H+ + Diphosphate + CDP-1,2-dihexadec-9-enoylglycerol in the cytosol. CDP diacylglycerol synthetase n C16 1 (EC 2.7.7.41), encoded by Latilactobacillus_curvatus_ELA204100__testmultiplegenomes.RAST.CDS.342.
- ATP + 1,2-Diacyl-sn-glycerol (dioctadecanoyl, n-C18:0) -> ADP + 1,2-dioctadecanoyl-sn-glycerol 3-phosphate in the cytosol. diacylglycerol kinase n C18 0 (EC 2.7.1.107), encoded by Latilactobacillus_curvatus_ELA204100__testmultiplegenomes.RAST.CDS.538.
- CTP + 1,2-dioctadecanoyl-sn-glycerol 3-phosphate -> H+ + Diphosphate + CDP-1,2-dioctadecanoylglycerol in the cytosol. CDP diacylglycerol synthetase n C18 0 (EC 2.7.7.41), encoded by Latilactobacillus_curvatus_ELA204100__testmultiplegenomes.RAST.CDS.342.
- ATP + 1,2-Diacyl-sn-glycerol (dioctadec-11-enoyl, n-C18:1) <-> ADP + 1,2-dioctadec-11-enoyl-sn-glycerol 3-phosphate in the cytosol. diacylglycerol kinase n C18 1 (EC 2.7.1.107), encoded by Latilactobacillus_curvatus_ELA204100__testmultiplegenomes.RAST.CDS.538.
- CTP + 1,2-dioctadec-11-enoyl-sn-glycerol 3-phosphate -> H+ + Diphosphate + CDP-1,2-dioctadec-11-enoylglycerol in the cytosol. CDP diacylglycerol synthetase n C18 1 (EC 2.7.7.41), encoded by Latilactobacillus_curvatus_ELA204100__testmultiplegenomes.RAST.CDS.342.
- Enterochelin + Iron (Fe3+) -> Fe-enterobactin in the extracellular space. enterobactin FeIII binding spontaneous, encoded by unknown gene.
- ATP + Heptosyl-heptosyl-kdo2-lipidA -> ADP + 4 H+ + Phospho-heptosyl-heptosyl-kdo2-lipidA in the cytosol. LPS heptose kinase I LPS core synthesis, encoded by unknown gene.
- ADP-L-glycero-D-manno-heptose + Phospho-heptosyl-heptosyl-kdo2-lipidA -> ADP + Heptosyl-phospho-heptosyl-heptosyl-kdo2-lipidA in the cytosol. heptosyltransferase III LPS core synthesis, encoded by unknown gene.
- ATP + Heptosyl-phospho-heptosyl-heptosyl-kdo2-lipidA -> ADP + H+ + Phospho-heptosyl-phospho-heptosyl-heptosyl-kdo2-lipidA in the cytosol. LPS heptose kinase II LPS core synthesis, encoded by unknown gene.
- CMP-3-deoxy-D-manno-octulosonate + Phospho-heptosyl-phospho-heptosyl-heptosyl-kdo2-lipidA -> H+ + CMP + Kdo-phospho-heptosyl-phospho-heptosyl-heptosyl-kdo2-lipidA in the cytosol. 3 deoxy D manno octulosonic acid transferase III LPS core biosynthesis, encoded by unknown gene.
- 4 H+ + DTDP-L-rhamnose + Kdo-phospho-heptosyl-phospho-heptosyl-heptosyl-kdo2-lipidA -> DTDP + Inner core oligosaccharide lipid A (E coli) in the cytosol. rhamnosyltransferase I LPS core biosynthesis, encoded by unknown gene.
- UDPglucose + Inner core oligosaccharide lipid A (E coli) -> 4 H+ + UDP + Glucosyl-inner core oligosaccharide lipid A in the cytosol. glucosyltransferase I LPS core synthesis, encoded by unknown gene.
- UDPglucose + Glucosyl-inner core oligosaccharide lipid A -> UDP + Galactosyl-glucosyl-inner core oligosaccharide lipid A in the cytosol. galactosyltransferase I LPS core synthesis, encoded by unknown gene.
- UDPglucose + Galactosyl-glucosyl-inner core oligosaccharide lipid A -> UDP + Glucosyl-galactosyl-glucosyl-inner core oligosaccharide lipid A in the cytosol. glucosyltransferase II LPS core synthesis, encoded by unknown gene.
- UDPglucose + Glucosyl-galactosyl-glucosyl-inner core oligosaccharide lipid A -> UDP + Glucosyl-glucosyl-galactosyl-glucosyl-inner core oligosaccharide lipid A in the cytosol. glucosyltransferase III LPS core synthesis, encoded by unknown gene.
- ADP-L-glycero-D-manno-heptose + Glucosyl-glucosyl-galactosyl-glucosyl-inner core oligosaccharide lipid A -> ADP + Core oligosaccharide lipid A in the cytosol. heptosyltransferase IV LPS core synthesis, encoded by unknown gene.
- L-Lactate + Ubiquinone-8 -> Pyruvate + Ubiquinol-8 in the cytosol. lactate oxidation (EC 1.1.2.3), encoded by Latilactobacillus_curvatus_ELA204100__testmultiplegenomes.RAST.CDS.1941.
- H2O + 2-tetradec-7-enoyl-sn-glycerol 3-phosphate -> 2 H+ + Glycerol 3-phosphate + Tetradecenoate (n-C14:1) in the cytosol. Lysophospholipase L2 2 acylglycerophosphotidate n C14 1 (EC 3.1.1.5), encoded by Latilactobacillus_curvatus_ELA204100__testmultiplegenomes.RAST.CDS.172 or Latilactobacillus_curvatus_ELA204100__testmultiplegenomes.RAST.CDS.171.
- H2O + 2-Acyl-sn-glycero-3-phosphoethanolamine (n-C14:1) -> H+ + Sn-Glycero-3-phosphoethanolamine + Tetradecenoate (n-C14:1) in the cytosol. Lysophospholipase L2 2 acylglycerophosphoethanolamine n C14 1 (EC 3.1.1.5), encoded by Latilactobacillus_curvatus_ELA204100__testmultiplegenomes.RAST.CDS.171 or Latilactobacillus_curvatus_ELA204100__testmultiplegenomes.RAST.CDS.172.
- H2O + 2-Acyl-sn-glycero-3-phosphoglycerol (n-C14:1) -> H+ + Tetradecenoate (n-C14:1) + Glycerophosphoglycerol in the cytosol. Lysophospholipase L2 2 acylglycerophosphoglycerol n C14 1 (EC 3.1.1.5), encoded by Latilactobacillus_curvatus_ELA204100__testmultiplegenomes.RAST.CDS.171 or Latilactobacillus_curvatus_ELA204100__testmultiplegenomes.RAST.CDS.172.
- H2O + Two disacharide linked murein units, pentapeptide crosslinked tetrapeptide (A2pm->D-ala) (middle of chain) <-> D-Alanine + Two disacharide linked murein units, tetrapeptide corsslinked tetrapeptide (A2pm->D-ala) (middle of chain) in the cytosol. murein D D carboxypeptidase murein5px4p periplasm (EC 3.4.16.4), encoded by Latilactobacillus_curvatus_ELA204100__testmultiplegenomes.RAST.CDS.1904 or Latilactobacillus_curvatus_ELA204100__testmultiplegenomes.RAST.CDS.1221.
- H2O + Two linked disacharide pentapeptide and tetrapeptide murein units (uncrosslinked, middle of chain) <-> D-Alanine + Two linked disacharide tetrapeptide murein units (uncrosslinked, middle of chain) in the cytosol. murein D D carboxypeptidase murein5p4p periplasm (EC 3.4.16.4), encoded by Latilactobacillus_curvatus_ELA204100__testmultiplegenomes.RAST.CDS.1904 or Latilactobacillus_curvatus_ELA204100__testmultiplegenomes.RAST.CDS.1221.
- H2O + UDP-N-acetylmuramoyl-L-alanyl-D-gamma-glutamyl-meso-2,6-diaminopimelate-D-alanine <-> D-Alanine + UDP-N-acetylmuramoyl-L-alanyl-D-gamma-glutamyl-meso-2,6-diaminopimelate in the cytosol. UDP N acetylmuramoyl L alanyl D gamma glutamyl meso 2 6 diaminopimelate D alanine L D carboxypeptidase, encoded by Latilactobacillus_curvatus_ELA204100__testmultiplegenomes.RAST.CDS.787.
- 45 ATP + 45 D-Alanine + prl45tca -> 90 H+ + 45 Diphosphate + 45 AMP + prl45tcaala in the cytosol. D alanine polyphosphoribitol ligase (EC 6.1.1.13), encoded by Latilactobacillus_curvatus_ELA204100__testmultiplegenomes.RAST.CDS.1130 and Latilactobacillus_curvatus_ELA204100__testmultiplegenomes.RAST.CDS.1132 and Latilactobacillus_curvatus_ELA204100__testmultiplegenomes.RAST.CDS.1131 and Latilactobacillus_curvatus_ELA204100__testmultiplegenomes.RAST.CDS.1133.
- 24 ATP + 24 D-Alanine + palmtca1 -> 48 H+ + 24 Diphosphate + 24 AMP + palmtcaala_D in the cytosol. palmitoyl lipoteichoic acid synthesis n24 unlinked D alanine substituted, encoded by Latilactobacillus_curvatus_ELA204100__testmultiplegenomes.RAST.CDS.1130.
- 24 ATP + 24 D-Alanine + myrstca1 -> 50 H+ + 24 Diphosphate + 24 AMP + myrstcaala_D in the cytosol. myristoyl lipoteichoic acid synthesis n24 unlinked D alanine substituted, encoded by Latilactobacillus_curvatus_ELA204100__testmultiplegenomes.RAST.CDS.1130.
- 24 ATP + 24 D-Alanine + sttca1 -> 48 H+ + 24 Diphosphate + 24 AMP + sttcaala_D in the cytosol. stearoyl lipoteichoic acid synthesis n24 unlinked D alanine substituted, encoded by Latilactobacillus_curvatus_ELA204100__testmultiplegenomes.RAST.CDS.1130.
- 24 ATP + 24 D-Alanine + i17tca1 -> 48 H+ + 24 Diphosphate + 24 AMP + i17tcaala_D in the cytosol. isoheptadecanoyl lipoteichoic acid synthesis n24 unlinked D alanine substituted, encoded by Latilactobacillus_curvatus_ELA204100__testmultiplegenomes.RAST.CDS.1130.
- 24 ATP + 24 D-Alanine + ai17tca1 -> 48 H+ + 24 Diphosphate + 24 AMP + ai17tcaala_D in the cytosol. anteisoheptadecanoyl lipoteichoic acid synthesis n24 unlinked D alanine substituted, encoded by Latilactobacillus_curvatus_ELA204100__testmultiplegenomes.RAST.CDS.1130.
- 24 ATP + 24 D-Alanine + i14tca1 -> 48 H+ + 24 Diphosphate + 24 AMP + i14tcaala_D in the cytosol. isotetradecanoyl lipoteichoic acid synthesis n24 unlinked D alanine substituted, encoded by Latilactobacillus_curvatus_ELA204100__testmultiplegenomes.RAST.CDS.1130.
- 24 ATP + 24 D-Alanine + i15tca1 -> 48 H+ + 24 Diphosphate + 24 AMP + i15tcaala_D in the cytosol. isopentadecanoyl lipoteichoic acid synthesis n24 unlinked D alanine substituted, encoded by Latilactobacillus_curvatus_ELA204100__testmultiplegenomes.RAST.CDS.1130.
- 24 ATP + 24 D-Alanine + ai15tca1 -> 47 H+ + 24 Diphosphate + 24 AMP + ai15tcaala_D in the cytosol. anteisopentadecanoyl lipoteichoic acid synthesis n24 unlinked D alanine substituted, encoded by Latilactobacillus_curvatus_ELA204100__testmultiplegenomes.RAST.CDS.1130.
- 24 ATP + 24 D-Alanine + i16tca1 -> 48 H+ + 24 Diphosphate + 24 AMP + i16tcaala_D in the cytosol. isohexadecanoyl lipoteichoic acid synthesis n24 unlinked D alanine substituted, encoded by Latilactobacillus_curvatus_ELA204100__testmultiplegenomes.RAST.CDS.1130.
- H2O + Three disacharide linked murein units (tetrapeptide crosslinked tetrapeptide (A2pm->D-ala) & tetrapeptide corsslinked tetrapeptide (A2pm->D-ala)) (middle of chain) <-> Three disacharide linked murein units (tetrapeptide crosslinked tetrapeptide (A2pm->D-ala), one uncrosslinked tetrapaptide) (middle of chain) in the cytosol. murein D D endopeptidase murein4px4px4p periplasm, encoded by Latilactobacillus_curvatus_ELA204100__testmultiplegenomes.RAST.CDS.1904 or Latilactobacillus_curvatus_ELA204100__testmultiplegenomes.RAST.CDS.1221.
- Phosphate + Maltoheptaose -> D-Glucose 1-phosphate + Maltohexaose in the cytosol. Maltodextrin phosphorylase maltoheptaose, encoded by unknown gene.
- H+ + NADH + 2-Demethylmenaquinone 8 -> NAD+ + 2-Demethylmenaquinol 8 in the cytosol. quinone reductase (EC 1.6.5.2, 1.6.5.3), encoded by Latilactobacillus_curvatus_ELA204100__testmultiplegenomes.RAST.CDS.1823 or Latilactobacillus_curvatus_ELA204100__testmultiplegenomes.RAST.CDS.1278.
- H2O + DIMP C10H12N4O7P -> Phosphate + Deoxyinosine in the cytosol. 5 nucleotidase dIMP periplasm (EC 3.1.3.5), encoded by Latilactobacillus_curvatus_ELA204100__testmultiplegenomes.RAST.CDS.1010.
- H+ + GMP + DATP <-> GDP + DADP in the cytosol. Guanylate kinase, encoded by Latilactobacillus_curvatus_ELA204100__testmultiplegenomes.RAST.CDS.1449 or Latilactobacillus_curvatus_ELA204100__testmultiplegenomes.RAST.CDS.894.
- H2O + salc6p -> D-Glucose 6-phosphate + 2 Hydroxymethyl phenol in the cytosol. 6 phospho beta glucosidase, encoded by Latilactobacillus_curvatus_ELA204100__testmultiplegenomes.RAST.CDS.69 or Latilactobacillus_curvatus_ELA204100__testmultiplegenomes.RAST.CDS.1682 or Latilactobacillus_curvatus_ELA204100__testmultiplegenomes.RAST.CDS.1792 or Latilactobacillus_curvatus_ELA204100__testmultiplegenomes.RAST.CDS.1821.
- NAD+ + DTTP -> H+ + NADP+ + DTDP in the cytosol. NAD kinase dTTP (EC 2.7.1.23), encoded by Latilactobacillus_curvatus_ELA204100__testmultiplegenomes.RAST.CDS.153.
- S-Adenosyl-L-methionine + 2-Demethylmenaquinone 8 -> H+ + S-Adenosyl-L-homocysteine + Menaquinone 8 in the cytosol. S adenosylmethione 2 demethylmenaquinone methyltransferase, encoded by unknown gene.
- L-Lactate + Menaquinone 8 -> Pyruvate + Menaquinol 8 in the cytosol. L Lactate dehydrogenase menaquinone (EC 1.1.2.3), encoded by Latilactobacillus_curvatus_ELA204100__testmultiplegenomes.RAST.CDS.1941.
- H+ + NADH + Menaquinone 8 -> NAD+ + Menaquinol 8 in the cytosol. NADH dehydrogenase menaquinone 8 0 protons (EC 1.6.5.3), encoded by Latilactobacillus_curvatus_ELA204100__testmultiplegenomes.RAST.CDS.1823 or Latilactobacillus_curvatus_ELA204100__testmultiplegenomes.RAST.CDS.1278.
- ATP + 12dihdglyc <-> ADP + pai17 in the cytosol. isoheptadecanoyl Diacylglycerol kinase (EC 2.7.1.107), encoded by Latilactobacillus_curvatus_ELA204100__testmultiplegenomes.RAST.CDS.538.
- CTP + pai17 -> H+ + Diphosphate + cdpdihpdecg in the cytosol. isoheptadecanoyl phosphatidate cytidylyltransferase (EC 2.7.7.41), encoded by Latilactobacillus_curvatus_ELA204100__testmultiplegenomes.RAST.CDS.342.
- ATP + 12daihdglyc <-> ADP + paai17 in the cytosol. anteisoheptadecanoyl Diacylglycerol kinase (EC 2.7.1.107), encoded by Latilactobacillus_curvatus_ELA204100__testmultiplegenomes.RAST.CDS.538.
- CTP + paai17 -> H+ + Diphosphate + cdpdaihpdecg in the cytosol. anteisoheptadecanoyl phosphatidate cytidylyltransferase (EC 2.7.7.41), encoded by Latilactobacillus_curvatus_ELA204100__testmultiplegenomes.RAST.CDS.342.
- ATP + 12ditdglyc <-> ADP + pai14 in the cytosol. isotetradecanoyl Diacylglycerol kinase (EC 2.7.1.107), encoded by Latilactobacillus_curvatus_ELA204100__testmultiplegenomes.RAST.CDS.538.
- CTP + pai14 -> H+ + Diphosphate + cdpditdecg in the cytosol. isotetradecanoyl phosphatidate cytidylyltransferase (EC 2.7.7.41), encoded by Latilactobacillus_curvatus_ELA204100__testmultiplegenomes.RAST.CDS.342.
- ATP + 12dipdglyc <-> ADP + pai15 in the cytosol. isopentadecanoyl Diacylglycerol kinase (EC 2.7.1.107), encoded by Latilactobacillus_curvatus_ELA204100__testmultiplegenomes.RAST.CDS.538.
- CTP + pai15 -> H+ + Diphosphate + cdpdipdecg in the cytosol. isopentadecanoyl phosphatidate cytidylyltransferase (EC 2.7.7.41), encoded by Latilactobacillus_curvatus_ELA204100__testmultiplegenomes.RAST.CDS.342.
- ATP + 12daipdglyc <-> ADP + paai15 in the cytosol. anteisopentadecanoyl Diacylglycerol kinase (EC 2.7.1.107), encoded by Latilactobacillus_curvatus_ELA204100__testmultiplegenomes.RAST.CDS.538.
- CTP + paai15 -> H+ + Diphosphate + cdpdaipdecg in the cytosol. anteisopentadecanoyl phosphatidate cytidylyltransferase (EC 2.7.7.41), encoded by Latilactobacillus_curvatus_ELA204100__testmultiplegenomes.RAST.CDS.342.
- ATP + 12dixdglyc -> ADP + pai16 in the cytosol. isohexadecanoyl Diacylglycerol kinase (EC 2.7.1.107), encoded by Latilactobacillus_curvatus_ELA204100__testmultiplegenomes.RAST.CDS.538.
- CTP + pai16 -> H+ + Diphosphate + cdpdihdecg in the cytosol. isohexadecanoyl phosphatidate cytidylyltransferase (EC 2.7.7.41), encoded by Latilactobacillus_curvatus_ELA204100__testmultiplegenomes.RAST.CDS.342.
- 24 UDP-N-acetyl-D-glucosamine + palmtca1 <-> 24 UDP + palmtcaacgam in the cytosol. palmitoyl lipoteichoic acid synthesis n24 linked N acetylglucosamine substituted (EC 2.7.8.-), encoded by Latilactobacillus_curvatus_ELA204100__testmultiplegenomes.RAST.CDS.1039.
- 24 UDP-N-acetyl-D-glucosamine + myrstca1 <-> 24 UDP + myrstcaacgam in the cytosol. myristoyl lipoteichoic acid synthesis n24 linked N acetylglucosamine substituted (EC 2.7.8.-), encoded by Latilactobacillus_curvatus_ELA204100__testmultiplegenomes.RAST.CDS.1039.
- 24 UDP-N-acetyl-D-glucosamine + sttca1 <-> 24 UDP + sttcaacgam in the cytosol. stearoyl lipoteichoic acid synthesis n24 linked N acetylglucosamine substituted (EC 2.7.8.-), encoded by Latilactobacillus_curvatus_ELA204100__testmultiplegenomes.RAST.CDS.1039.
- 24 UDP-N-acetyl-D-glucosamine + i14tca1 <-> 24 UDP + i14tcaacgam in the cytosol. isotetradecanoyl lipoteichoic acid synthesis n24 linked N acetylglucosamine substituted (EC 2.7.8.-), encoded by Latilactobacillus_curvatus_ELA204100__testmultiplegenomes.RAST.CDS.1039.
- 24 UDP-N-acetyl-D-glucosamine + i15tca1 <-> 24 UDP + i15tcaacgam in the cytosol. isopentadecanoyl lipoteichoic acid synthesis n24 linked N acetylglucosamine substituted (EC 2.7.8.-), encoded by Latilactobacillus_curvatus_ELA204100__testmultiplegenomes.RAST.CDS.1039.
- 24 UDP-N-acetyl-D-glucosamine + ai15tca1 <-> 24 UDP + ai15tcaacgam in the cytosol. anteisopentadecanoyl lipoteichoic acid synthesis n24 linked N acetylglucosamine substituted (EC 2.7.8.-), encoded by Latilactobacillus_curvatus_ELA204100__testmultiplegenomes.RAST.CDS.1039.
- 24 UDP-N-acetyl-D-glucosamine + i16tca1 <-> 24 UDP + i16tcaacgam in the cytosol. isohexadecanoyl lipoteichoic acid synthesis n24 linked N acetylglucosamine substituted (EC 2.7.8.-), encoded by Latilactobacillus_curvatus_ELA204100__testmultiplegenomes.RAST.CDS.1039.
- O2 + 2 2-Octaprenylphenol -> 2 2-Octaprenyl-6-hydroxyphenol in the cytosol. 2 octaprenylphenol hydroxylase, encoded by unknown gene.
- H2O + alaasp <-> L-Aspartate + L-Alanine in the cytosol. RXN0 6975c (EC 3.4.13.18), encoded by Latilactobacillus_curvatus_ELA204100__testmultiplegenomes.RAST.CDS.88.
- H2O + H+ + metala <-> L-Methionine + L-Alanine in the cytosol. methionyl aminopeptidase, encoded by Latilactobacillus_curvatus_ELA204100__testmultiplegenomes.RAST.CDS.88.
- H2O + alagln <-> L-Glutamine + L-Alanine in the cytosol. RXN0 6976c (EC 3.4.13.18), encoded by Latilactobacillus_curvatus_ELA204100__testmultiplegenomes.RAST.CDS.88.
- H2O + alaglu <-> L-Glutamate + L-Alanine in the cytosol. methionyl aminopeptidase, encoded by Latilactobacillus_curvatus_ELA204100__testmultiplegenomes.RAST.CDS.88.
- H2O + L-alanylglycine <-> L-Alanine + Glycine in the cytosol. RXN0 6977c (EC 3.4.13.18), encoded by Latilactobacillus_curvatus_ELA204100__testmultiplegenomes.RAST.CDS.88.
- H2O + L alaninylhistidine <-> L-Alanine + L-Histidine in the cytosol. RXN0 6978c (EC 3.4.13.18), encoded by Latilactobacillus_curvatus_ELA204100__testmultiplegenomes.RAST.CDS.88.
- H2O + L alaninylthreonine <-> L-Alanine + L-Threonine in the cytosol. methionyl aminopeptidase, encoded by Latilactobacillus_curvatus_ELA204100__testmultiplegenomes.RAST.CDS.88.
- H2O + L glycinylglutamate <-> L-Glutamate + Glycine in the cytosol. methionyl aminopeptidase, encoded by Latilactobacillus_curvatus_ELA204100__testmultiplegenomes.RAST.CDS.88.
- ATP + L-Glutamate + 10-Formyltetrahydrofolate -> ADP + Phosphate + H+ + 10-Formyltetrahydrofolyl L-glutamate in the cytosol. 10 Formyltetrahydrofolate L glutamate ligase ADP forming (EC 6.3.2.12, 6.3.2.17), encoded by Latilactobacillus_curvatus_ELA204100__testmultiplegenomes.RAST.CDS.510 and Latilactobacillus_curvatus_ELA204100__testmultiplegenomes.RAST.CDS.510.
- H2O + L Glycinylmethionine <-> L-Methionine + Glycine in the cytosol. RXN0 6974c (EC 3.4.13.18), encoded by Latilactobacillus_curvatus_ELA204100__testmultiplegenomes.RAST.CDS.88.
- H2O + glyasp <-> L-Aspartate + Glycine in the cytosol. RXN0 6987c (EC 3.4.13.18), encoded by Latilactobacillus_curvatus_ELA204100__testmultiplegenomes.RAST.CDS.88.
- H2O + glyasn <-> L-Asparagine + Glycine in the cytosol. methionyl aminopeptidase, encoded by Latilactobacillus_curvatus_ELA204100__testmultiplegenomes.RAST.CDS.88.
- H2O + L glycinylglutamine <-> L-Glutamine + Glycine in the cytosol. RXN0 6983c (EC 3.4.13.18), encoded by Latilactobacillus_curvatus_ELA204100__testmultiplegenomes.RAST.CDS.88.
- H2O + glycys <-> Glycine + L-Cysteine in the cytosol. Gly Cys aminopeptidase (EC 3.4.11.2), encoded by Latilactobacillus_curvatus_ELA204100__testmultiplegenomes.RAST.CDS.88.
- H2O + Glycylleucine <-> Glycine + L-Leucine in the cytosol. Gly Leu aminopeptidase (EC 3.4.11.2), encoded by Latilactobacillus_curvatus_ELA204100__testmultiplegenomes.RAST.CDS.88.
- H2O + Glycylphenylalanine <-> Glycine + L-Phenylalanine in the cytosol. Gly Phe aminopeptidase (EC 3.4.11.2), encoded by Latilactobacillus_curvatus_ELA204100__testmultiplegenomes.RAST.CDS.88.
- H2O + glytyr <-> Glycine + L-Tyrosine in the cytosol. Gly Try aminopeptidase (EC 3.4.11.2), encoded by Latilactobacillus_curvatus_ELA204100__testmultiplegenomes.RAST.CDS.88.
- H2O + Glycylproline -> Glycine + L-Proline in the cytosol. methionyl aminopeptidase, encoded by Latilactobacillus_curvatus_ELA204100__testmultiplegenomes.RAST.CDS.88.
- H2O + L alaninylleucine -> L-Alanine + L-Leucine in the cytosol. RXN0 6979c (EC 3.4.13.18), encoded by Latilactobacillus_curvatus_ELA204100__testmultiplegenomes.RAST.CDS.88.
- -> proteinsynth in the cytosol. Protein biosynthesis, encoded by (Latilactobacillus_curvatus_ELA204100__testmultiplegenomes.RAST.CDS.1482 and Latilactobacillus_curvatus_ELA204100__testmultiplegenomes.RAST.CDS.1710 and Latilactobacillus_curvatus_ELA204100__testmultiplegenomes.RAST.CDS.503 and Latilactobacillus_curvatus_ELA204100__testmultiplegenomes.RAST.CDS.1709 and Latilactobacillus_curvatus_ELA204100__testmultiplegenomes.RAST.CDS.53 and Latilactobacillus_curvatus_ELA204100__testmultiplegenomes.RAST.CDS.1889 and Latilactobacillus_curvatus_ELA204100__testmultiplegenomes.RAST.CDS.705 and Latilactobacillus_curvatus_ELA204100__testmultiplegenomes.RAST.CDS.1679 and Latilactobacillus_curvatus_ELA204100__testmultiplegenomes.RAST.CDS.1714 and Latilactobacillus_curvatus_ELA204100__testmultiplegenomes.RAST.CDS.820 and Latilactobacillus_curvatus_ELA204100__testmultiplegenomes.RAST.CDS.1211 and Latilactobacillus_curvatus_ELA204100__testmultiplegenomes.RAST.CDS.1205 and Latilactobacillus_curvatus_ELA204100__testmultiplegenomes.RAST.CDS.1722 and Latilactobacillus_curvatus_ELA204100__testmultiplegenomes.RAST.CDS.856 and Latilactobacillus_curvatus_ELA204100__testmultiplegenomes.RAST.CDS.1921 and Latilactobacillus_curvatus_ELA204100__testmultiplegenomes.RAST.CDS.1695 and (Latilactobacillus_curvatus_ELA204100__testmultiplegenomes.RAST.CDS.258 or Latilactobacillus_curvatus_ELA204100__testmultiplegenomes.RAST.CDS.1844) and Latilactobacillus_curvatus_ELA204100__testmultiplegenomes.RAST.CDS.890 and Latilactobacillus_curvatus_ELA204100__testmultiplegenomes.RAST.CDS.1700 and Latilactobacillus_curvatus_ELA204100__testmultiplegenomes.RAST.CDS.883 and Latilactobacillus_curvatus_ELA204100__testmultiplegenomes.RAST.CDS.198 and (Latilactobacillus_curvatus_ELA204100__testmultiplegenomes.RAST.CDS.943 or Latilactobacillus_curvatus_ELA204100__testmultiplegenomes.RAST.CDS.219) and Latilactobacillus_curvatus_ELA204100__testmultiplegenomes.RAST.CDS.1473 and Latilactobacillus_curvatus_ELA204100__testmultiplegenomes.RAST.CDS.199 and Latilactobacillus_curvatus_ELA204100__testmultiplegenomes.RAST.CDS.1707 and Latilactobacillus_curvatus_ELA204100__testmultiplegenomes.RAST.CDS.741 and Latilactobacillus_curvatus_ELA204100__testmultiplegenomes.RAST.CDS.1236 and Latilactobacillus_curvatus_ELA204100__testmultiplegenomes.RAST.CDS.740 and Latilactobacillus_curvatus_ELA204100__testmultiplegenomes.RAST.CDS.1712 and Latilactobacillus_curvatus_ELA204100__testmultiplegenomes.RAST.CDS.1699 and Latilactobacillus_curvatus_ELA204100__testmultiplegenomes.RAST.CDS.1704 and Latilactobacillus_curvatus_ELA204100__testmultiplegenomes.RAST.CDS.1480 and Latilactobacillus_curvatus_ELA204100__testmultiplegenomes.RAST.CDS.1706 and Latilactobacillus_curvatus_ELA204100__testmultiplegenomes.RAST.CDS.55 and Latilactobacillus_curvatus_ELA204100__testmultiplegenomes.RAST.CDS.1726 and Latilactobacillus_curvatus_ELA204100__testmultiplegenomes.RAST.CDS.1732 and Latilactobacillus_curvatus_ELA204100__testmultiplegenomes.RAST.CDS.1723 and Latilactobacillus_curvatus_ELA204100__testmultiplegenomes.RAST.CDS.542 and Latilactobacillus_curvatus_ELA204100__testmultiplegenomes.RAST.CDS.541 and Latilactobacillus_curvatus_ELA204100__testmultiplegenomes.RAST.CDS.1708 and Latilactobacillus_curvatus_ELA204100__testmultiplegenomes.RAST.CDS.1724 and Latilactobacillus_curvatus_ELA204100__testmultiplegenomes.RAST.CDS.508 and Latilactobacillus_curvatus_ELA204100__testmultiplegenomes.RAST.CDS.1953 and Latilactobacillus_curvatus_ELA204100__testmultiplegenomes.RAST.CDS.1694 and Latilactobacillus_curvatus_ELA204100__testmultiplegenomes.RAST.CDS.1705 and Latilactobacillus_curvatus_ELA204100__testmultiplegenomes.RAST.CDS.335 and Latilactobacillus_curvatus_ELA204100__testmultiplegenomes.RAST.CDS.1717 and Latilactobacillus_curvatus_ELA204100__testmultiplegenomes.RAST.CDS.195 and Latilactobacillus_curvatus_ELA204100__testmultiplegenomes.RAST.CDS.525 and Latilactobacillus_curvatus_ELA204100__testmultiplegenomes.RAST.CDS.852 and Latilactobacillus_curvatus_ELA204100__testmultiplegenomes.RAST.CDS.1711 and Latilactobacillus_curvatus_ELA204100__testmultiplegenomes.RAST.CDS.1143 and Latilactobacillus_curvatus_ELA204100__testmultiplegenomes.RAST.CDS.176 and Latilactobacillus_curvatus_ELA204100__testmultiplegenomes.RAST.CDS.1853 and Latilactobacillus_curvatus_ELA204100__testmultiplegenomes.RAST.CDS.1702 and Latilactobacillus_curvatus_ELA204100__testmultiplegenomes.RAST.CDS.1715 and Latilactobacillus_curvatus_ELA204100__testmultiplegenomes.RAST.CDS.583 and Latilactobacillus_curvatus_ELA204100__testmultiplegenomes.RAST.CDS.1877 and Latilactobacillus_curvatus_ELA204100__testmultiplegenomes.RAST.CDS.218 and Latilactobacillus_curvatus_ELA204100__testmultiplegenomes.RAST.CDS.1701 and Latilactobacillus_curvatus_ELA204100__testmultiplegenomes.RAST.CDS.801 and Latilactobacillus_curvatus_ELA204100__testmultiplegenomes.RAST.CDS.1484 and Latilactobacillus_curvatus_ELA204100__testmultiplegenomes.RAST.CDS.907 and Latilactobacillus_curvatus_ELA204100__testmultiplegenomes.RAST.CDS.1703 and Latilactobacillus_curvatus_ELA204100__testmultiplegenomes.RAST.CDS.54 and Latilactobacillus_curvatus_ELA204100__testmultiplegenomes.RAST.CDS.534 and Latilactobacillus_curvatus_ELA204100__testmultiplegenomes.RAST.CDS.1716 and Latilactobacillus_curvatus_ELA204100__testmultiplegenomes.RAST.CDS.909 and Latilactobacillus_curvatus_ELA204100__testmultiplegenomes.RAST.CDS.1713 and Latilactobacillus_curvatus_ELA204100__testmultiplegenomes.RAST.CDS.1177 and Latilactobacillus_curvatus_ELA204100__testmultiplegenomes.RAST.CDS.1733 and Latilactobacillus_curvatus_ELA204100__testmultiplegenomes.RAST.CDS.160 and Latilactobacillus_curvatus_ELA204100__testmultiplegenomes.RAST.CDS.1849 and Latilactobacillus_curvatus_ELA204100__testmultiplegenomes.RAST.CDS.1718) or Latilactobacillus_curvatus_ELA204100__testmultiplegenomes.RAST.CDS.1948 or Latilactobacillus_curvatus_ELA204100__testmultiplegenomes.RAST.CDS.1848 or Latilactobacillus_curvatus_ELA204100__testmultiplegenomes.RAST.CDS.1854.
- -> dnarep in the cytosol. DNA replication, encoded by Latilactobacillus_curvatus_ELA204100__testmultiplegenomes.RAST.CDS.345 or (Latilactobacillus_curvatus_ELA204100__testmultiplegenomes.RAST.CDS.1474 and Latilactobacillus_curvatus_ELA204100__testmultiplegenomes.RAST.CDS.871 and Latilactobacillus_curvatus_ELA204100__testmultiplegenomes.RAST.CDS.691 and Latilactobacillus_curvatus_ELA204100__testmultiplegenomes.RAST.CDS.700 and Latilactobacillus_curvatus_ELA204100__testmultiplegenomes.RAST.CDS.742 and Latilactobacillus_curvatus_ELA204100__testmultiplegenomes.RAST.CDS.658 and Latilactobacillus_curvatus_ELA204100__testmultiplegenomes.RAST.CDS.1481 and Latilactobacillus_curvatus_ELA204100__testmultiplegenomes.RAST.CDS.692 and Latilactobacillus_curvatus_ELA204100__testmultiplegenomes.RAST.CDS.681 and Latilactobacillus_curvatus_ELA204100__testmultiplegenomes.RAST.CDS.1479 and Latilactobacillus_curvatus_ELA204100__testmultiplegenomes.RAST.CDS.891 and Latilactobacillus_curvatus_ELA204100__testmultiplegenomes.RAST.CDS.1865 and Latilactobacillus_curvatus_ELA204100__testmultiplegenomes.RAST.CDS.1478 and Latilactobacillus_curvatus_ELA204100__testmultiplegenomes.RAST.CDS.1475 and Latilactobacillus_curvatus_ELA204100__testmultiplegenomes.RAST.CDS.1859 and Latilactobacillus_curvatus_ELA204100__testmultiplegenomes.RAST.CDS.194) or Latilactobacillus_curvatus_ELA204100__testmultiplegenomes.RAST.CDS.544.
- -> rnatrans in the cytosol. RNA transcription, encoded by Latilactobacillus_curvatus_ELA204100__testmultiplegenomes.RAST.CDS.358 and (Latilactobacillus_curvatus_ELA204100__testmultiplegenomes.RAST.CDS.1692 or Latilactobacillus_curvatus_ELA204100__testmultiplegenomes.RAST.CDS.1691 or Latilactobacillus_curvatus_ELA204100__testmultiplegenomes.RAST.CDS.426) and Latilactobacillus_curvatus_ELA204100__testmultiplegenomes.RAST.CDS.1561 and Latilactobacillus_curvatus_ELA204100__testmultiplegenomes.RAST.CDS.1562 and Latilactobacillus_curvatus_ELA204100__testmultiplegenomes.RAST.CDS.545 and Latilactobacillus_curvatus_ELA204100__testmultiplegenomes.RAST.CDS.1472 and Latilactobacillus_curvatus_ELA204100__testmultiplegenomes.RAST.CDS.1725 and Latilactobacillus_curvatus_ELA204100__testmultiplegenomes.RAST.CDS.872 and (Latilactobacillus_curvatus_ELA204100__testmultiplegenomes.RAST.CDS.1691 or Latilactobacillus_curvatus_ELA204100__testmultiplegenomes.RAST.CDS.426 or Latilactobacillus_curvatus_ELA204100__testmultiplegenomes.RAST.CDS.1692).
- Ammonium + Glyoxylate -> H2O + imogly in the cytosol. RXN 13329c, encoded by unknown gene.
- 2 ATP + Reduced-Flavoproteins + 2 Cbi(II) <-> 3 H+ + 2 Inorganic triphosphate + 2 Adenosyl cobinamide + Oxidized-Flavoproteins in the cytosol. R_rxn42230 (EC 2.5.1.17), encoded by Latilactobacillus_curvatus_ELA204100__testmultiplegenomes.RAST.CDS.488.
- AMP + Inorganic triphosphate <-> ADP + Diphosphate in the cytosol. adenylate kinase Inorganic triphosphate, encoded by Latilactobacillus_curvatus_ELA204100__testmultiplegenomes.RAST.CDS.1720.